# Cardiolipin Biosynthesis CL(16:0/16:1(9Z)/18:1(11Z)/20:1(13Z)) (PW012565)

Organism: Saccharomyces cerevisiae S288C
Source: YMDB

## Proteins
Probable 1-acyl-sn-glycerol-3-phosphate acyltransferase (SLC1, YDL052C, P33333); Glycerol-3-phosphate O-acyltransferase 1 (GPT1, YBL011W, P32784); Glycerol-3-phosphate O-acyltransferase 2 (GPT2, YKR067W, P36148); Lysophospholipid acyltransferase (ALE1, YOR175C, Q08548); CDP-diacylglycerol--glycerol-3-phosphate 3-phosphatidyltransferase (PGS1, YCL004W, P25578); Phosphatidate cytidylyltransferase (CDS1, YBR029C, P38221); Cardiolipin synthase (CRD1, YDL142C, Q07560); Lipase 5 (TGL5, YOR081C, Q12043); Lipase 4 (TGL4, YKR089C, P36165); Phosphatidylglycerophosphatase GEP4, mitochondrial (GEP4, YHR100C, P38812); Taz1p (N1NWI7); Cld1p (N1P9W4); Mitochondrial distribution and morphology protein 35 (MDM35, YKL053C-A, O60200); Mitochondrial distribution and morphology protein 10 (MDM10, YAL010C, P18409); Maintenance of mitochondrial morphology protein 1 (MMM1, YLL006W, P41800); Mitochondrial distribution and morphology protein 34 (MDM34, YGL219C, P53083); Phosphatidate cytidylyltransferase, mitochondrial (TAM41, YGR046W, P53230); Protein UPS1, mitochondrial (UPS1, YLR193C, Q05776); Lysophosphatidic acid:oleoyl-CoA acyltransferase 1 (LOA1, YPR139C, Q06508); Mitochondrial distribution and morphology protein 12 (MDM12, YOL009C, Q92328)

## Metabolites
Coenzyme A; Glycerol 3-phosphate; Pyrophosphate; LPA(16:0/0:0); Cytidine triphosphate; Palmityl-CoA; Dihydroxyacetone phosphate; Cytidine monophosphate; NADPH; NADP; hexadec-2-enoyl-CoA; palmitoyl-CoA; hydron; water; phosphate; PA(16:0/16:1(9Z)); PG(16:0/16:1(9Z)); CL(16:0/16:1(9Z)/18:1(11Z)/20:1(13Z)); 1-MLCL(0:0/16:0/16:0/16:0); 2-MLCL(16:0/16:0/16:0/0:0); CDP-DG(16:0/16:1(9Z)); CDP-DG(18:1(11Z)/20:1(13Z)); PGP(16:0/16:1(9Z)); Glycerone phosphate

## Reactions of these enzymes among the pathway's metabolites
1. PA(16:0/16:1(9Z)) + Hydrogen Ion + Cytidine triphosphate => Pyrophosphate + CDP-DG(16:0/16:1(9Z)); enzyme: Phosphatidate cytidylyltransferase (CDS1), Phosphatidate cytidylyltransferase, mitochondrial (TAM41)
2. CDP-DG(16:0/16:1(9Z)) + Glycerol 3-phosphate => PGP(16:0/16:1(9Z)) + Hydrogen Ion + Cytidine monophosphate; enzyme: CDP-diacylglycerol--glycerol-3-phosphate 3-phosphatidyltransferase (PGS1)
3. PGP(16:0/16:1(9Z)) + Water => Phosphate + PG(16:0/16:1(9Z)); enzyme: Phosphatidylglycerophosphatase GEP4, mitochondrial (GEP4)
4. PG(16:0/16:1(9Z)) + CDP-DG(18:1(11Z)/20:1(13Z)) => Cytidine monophosphate + Hydrogen Ion + CL(16:0/16:1(9Z)/18:1(11Z)/20:1(13Z)); enzyme: Cardiolipin synthase (CRD1)
5. CL(16:0/16:1(9Z)/18:1(11Z)/20:1(13Z)) => 1-MLCL(0:0/16:0/16:0/16:0); enzyme: Cld1p (N1P9W4)
6. 2-MLCL(16:0/16:0/16:0/0:0) => CL(16:0/16:1(9Z)/18:1(11Z)/20:1(13Z)); enzyme: Taz1p (N1NWI7)